# Cardiolipin Biosynthesis CL(20:5(5Z,8Z,11Z,14Z,17Z)/18:1(9Z)/16:0/20:2(11Z,14Z)) (SMP0700138)

Organism: Rattus norvegicus
Category: Metabolite Pathway / Metabolic

## Description
Cardiolipin (CL) is an important component of the inner mitochondrial membrane where it constitutes about 20% of the total lipid composition. It is essential for the optimal function of numerous enzymes that are involved in mitochondrial energy metabolism (Wikipedia). Cardiolipin biosynthesis occurs mainly in the mitochondria, but there also exists an alternative synthesis route for CDP-diacylglycerol that takes place in the endoplasmic reticulum. This second route may supplement this pathway. All membrane-localized enzymes are coloured dark green in the image. First, dihydroxyacetone phosphate (or glycerone phosphate) from glycolysis is used by the cytosolic enzyme glycerol-3-phosphate dehydrogenase [NAD(+)] to synthesize sn-glycerol 3-phosphate. Second, the mitochondrial outer membrane enzyme glycerol-3-phosphate acyltransferase esterifies an acyl-group to the sn-1 position of sn-glycerol 3-phosphate to form 1-acyl-sn-glycerol 3-phosphate (lysophosphatidic acid or LPA). Third, the enzyme 1-acyl-sn-glycerol-3-phosphate acyltransferase converts LPA into phosphatidic acid (PA or 1,2-diacyl-sn-glycerol 3-phosphate) by esterifying an acyl-group to the sn-2 position of the glycerol backbone. PA is then transferred to the inner mitochondrial membrane to continue cardiolipin synthesis. Fourth, magnesium-dependent phosphatidate cytidylyltransferase catalyzes the conversion of PA into CDP-diacylglycerol. Fifth, CDP-diacylglycerol--glycerol-3-phosphate 3-phosphatidyltransferase synthesizes phosphatidylglycerophosphate (PGP). Sixth, phosphatidylglycerophosphatase and protein-tyrosine phosphatase dephosphorylates PGP to form phosphatidylglycerol (PG). Last, cardiolipin synthase catalyzes the synthesis of cardiolipin by transferring a phosphatidyl group from a second CDP-diacylglycerol to PG. It requires a divalent metal cation cofactor.

## References
PMID 15057822, PMID 22673903, PMID 15489334, PMID 15632090